Cardiolipin Biosynthesis CL(16:1(9Z)/22:6(4Z,7Z,10Z,13Z,16Z,19Z)/18:1(9Z)/22:5(4Z,7Z,10Z,13Z,16Z)) (SMP0211729)

Organism: Homo sapiens
Category: Metabolite Pathway / Metabolic

Summary
Cardiolipin (CL) is an important component of the inner mitochondrial membrane where it constitutes about 20% of the total lipid composition. It is essential for the optimal function of numerous enzymes that are involved in mitochondrial energy metabolism (Wikipedia). Cardiolipin biosynthesis occurs mainly in the mitochondria, but there also exists an alternative synthesis route for CDP-diacylglycerol that takes place in the endoplasmic reticulum. This second route may supplement this pathway. All membrane-localized enzymes are coloured dark green in the image. First, dihydroxyacetone phosphate (or glycerone phosphate) from glycolysis is used by the cytosolic enzyme glycerol-3-phosphate dehydrogenase [NAD(+)] to synthesize sn-glycerol 3-phosphate. Second, the mitochondrial outer membrane enzyme glycerol-3-phosphate acyltransferase esterifies an acyl-group to the sn-1 position of sn-glycerol 3-phosphate to form 1-acyl-sn-glycerol 3-phosphate (lysophosphatidic acid or LPA). Third, the enzyme 1-acyl-sn-glycerol-3-phosphate acyltransferase converts LPA into phosphatidic acid (PA or 1,2-diacyl-sn-glycerol 3-phosphate) by esterifying an acyl-group to the sn-2 position of the glycerol backbone. PA is then transferred to the inner mitochondrial membrane to continue cardiolipin synthesis. Fourth, magnesium-dependent phosphatidate cytidylyltransferase catalyzes the conversion of PA into CDP-diacylglycerol. Fifth, CDP-diacylglycerol--glycerol-3-phosphate 3-phosphatidyltransferase synthesizes phosphatidylglycerophosphate (PGP). Sixth, phosphatidylglycerophosphatase and protein-tyrosine phosphatase dephosphorylates PGP to form phosphatidylglycerol (PG). Last, cardiolipin synthase catalyzes the synthesis of cardiolipin by transferring a phosphatidyl group from a second CDP-diacylglycerol to PG. It requires a divalent metal cation cofactor.

Proteins
Glycerol-3-phosphate dehydrogenase [NAD(+)], cytoplasmic (GPD1, P21695); 1-Acyl-sn-glycerol-3-phosphate acyltransferase epsilon (AGPAT5, Q9NUQ2); Phosphatidate cytidylyltransferase 2 (CDS2, O95674); CDP-diacylglycerol--glycerol-3-phosphate 3-phosphatidyltransferase, mitochondrial (PGS1, Q32NB8); Phosphatidylglycerophosphatase and protein-tyrosine phosphatase 1 (PTPMT1, Q8WUK0); Cardiolipin synthase (CRLS1, Q9UJA2); Glycerol-3-phosphate acyltransferase

Genes in the diagram
GPAM

Metabolites
CDP-DG(16:1(9Z)/22:6(4Z,7Z,10Z,13Z,16Z,19Z)); CDP-DG(18:1(9Z)/22:5(4Z,7Z,10Z,13Z,16Z)); Coenzyme A; Cytidine monophosphate; Cytidine triphosphate; Dihydroxyacetone phosphate; Docosahexaenoyl-CoA; Glycerol 3-phosphate; Hydrogen Ion; LysoPA(16:1(9Z)/0:0); NAD; NADH; PA(16:1(9Z)/22:6(4Z,7Z,10Z,13Z,16Z,19Z)); PG(16:0/16:0); PGP(16:1(9Z)/22:6(4Z,7Z,10Z,13Z,16Z,19Z)); Phosphate; Pyrophosphate; Water

Reactions among these elements
1. Dihydroxyacetone phosphate + NADH => Glycerol 3-phosphate + NAD; catalysed by Glycerol-3-phosphate dehydrogenase [NAD(+)], cytoplasmic (GPD1)
2. LysoPA(16:1(9Z)/0:0) + Docosahexaenoyl-CoA => PA(16:1(9Z)/22:6(4Z,7Z,10Z,13Z,16Z,19Z)) + Coenzyme A; catalysed by 1-Acyl-sn-glycerol-3-phosphate acyltransferase epsilon (AGPAT5)
3. Cytidine triphosphate + PA(16:1(9Z)/22:6(4Z,7Z,10Z,13Z,16Z,19Z)) => Pyrophosphate + CDP-DG(16:1(9Z)/22:6(4Z,7Z,10Z,13Z,16Z,19Z)); catalysed by Phosphatidate cytidylyltransferase 2 (CDS2)
4. CDP-DG(16:1(9Z)/22:6(4Z,7Z,10Z,13Z,16Z,19Z)) + Glycerol 3-phosphate => PGP(16:1(9Z)/22:6(4Z,7Z,10Z,13Z,16Z,19Z)) + Cytidine monophosphate; catalysed by CDP-diacylglycerol--glycerol-3-phosphate 3-phosphatidyltransferase, mitochondrial (PGS1)

References
PMID 16678169, PMID 21173190, PMID 22409430, PMID 18238778, PMID 16460752, PMID 24549054, PMID 7772607, PMID 14702039, PMID 17974005